# Cardiolipin Biosynthesis CL(10:0/i-14:0/i-17:0/i-22:0) (SMP0181325, PW183017)

Organism: Homo sapiens
Category: Metabolic

## Summary
Cardiolipin (CL) is an important component of the inner mitochondrial membrane where it constitutes about 20% of the total lipid composition. It is essential for the optimal function of numerous enzymes that are involved in mitochondrial energy metabolism (Wikipedia). Cardiolipin biosynthesis occurs mainly in the mitochondria, but there also exists an alternative synthesis route for CDP-diacylglycerol that takes place in the endoplasmic reticulum. This second route may supplement this pathway. All membrane-localized enzymes are coloured dark green in the image. First, dihydroxyacetone phosphate (or glycerone phosphate) from glycolysis is used by the cytosolic enzyme glycerol-3-phosphate dehydrogenase [NAD(+)] to synthesize sn-glycerol 3-phosphate. Second, the mitochondrial outer membrane enzyme glycerol-3-phosphate acyltransferase esterifies an acyl-group to the sn-1 position of sn-glycerol 3-phosphate to form 1-acyl-sn-glycerol 3-phosphate (lysophosphatidic acid or LPA). Third, the enzyme 1-acyl-sn-glycerol-3-phosphate acyltransferase converts LPA into phosphatidic acid (PA or 1,2-diacyl-sn-glycerol 3-phosphate) by esterifying an acyl-group to the sn-2 position of the glycerol backbone. PA is then transferred to the inner mitochondrial membrane to continue cardiolipin synthesis. Fourth, magnesium-dependent phosphatidate cytidylyltransferase catalyzes the conversion of PA into CDP-diacylglycerol. Fifth, CDP-diacylglycerol--glycerol-3-phosphate 3-phosphatidyltransferase synthesizes phosphatidylglycerophosphate (PGP). Sixth, phosphatidylglycerophosphatase and protein-tyrosine phosphatase dephosphorylates PGP to form phosphatidylglycerol (PG). Last, cardiolipin synthase catalyzes the synthesis of cardiolipin by transferring a phosphatidyl group from a second CDP-diacylglycerol to PG. It requires a divalent metal cation cofactor.

## Reactions among these elements
1. Dihydroxyacetone phosphate + NADH => Glycerol 3-phosphate + NAD; enzyme: Glycerol-3-phosphate dehydrogenase [NAD(+)], cytoplasmic (GPD1)
2. Decanoyl-CoA + Glycerol 3-phosphate => Coenzyme A + LysoPA(10:0/0:0); enzyme: Glycerol-3-phosphate acyltransferase (GPAM), glycerol-3-phosphate acyltransferase
3. LysoPA(10:0/0:0) + Isotetradecanoyl-CoA => Coenzyme A + PA(10:0/i-14:0); enzyme: 1-Acyl-sn-glycerol-3-phosphate acyltransferase epsilon

## Proteins
Glycerol-3-phosphate dehydrogenase [NAD(+)], cytoplasmic (GPD1, P21695); 1-Acyl-sn-glycerol-3-phosphate acyltransferase epsilon (AGPAT5, Q9NUQ2); Phosphatidate cytidylyltransferase 2 (CDS2, O95674); CDP-diacylglycerol--glycerol-3-phosphate 3-phosphatidyltransferase, mitochondrial (PGS1, Q32NB8); Phosphatidylglycerophosphatase and protein-tyrosine phosphatase 1 (PTPMT1, Q8WUK0); Cardiolipin synthase (CRLS1, Q9UJA2); Glycerol-3-phosphate acyltransferase

## Genes in the diagram
GPAM

## Metabolites
CDP-DG(i-17:0/i-22:0); Coenzyme A; Cytidine monophosphate; Cytidine triphosphate; Decanoyl-CoA; Dihydroxyacetone phosphate; Glycerol 3-phosphate; Hydrogen Ion; Isotetradecanoyl-CoA; LysoPA(10:0/0:0); NAD; NADH; PA(10:0/i-14:0); PG(16:0/16:0); Phosphate; Pyrophosphate; Water

## References
PMID 16678169, PMID 21173190, PMID 22409430, PMID 18238778, PMID 16460752, PMID 24549054, PMID 7772607, PMID 14702039, PMID 17974005